# Chlorocyclohexane and chlorobenzene degradation - Mycobacterium intracellulare ATCC 13950
KEGG pathway mia00361
Organism: Mycobacterium intracellulare ATCC 13950 (Prokaryotes > Bacteria > Actinomycetota > Mycobacterium)
Projected from a reference pathway through KEGG orthologs, so not all of it need apply to this organism.
Class: Metabolism > Xenobiotics biodegradation and metabolism

Reactions:
1,3,4,6-Tetrachloro-1,4-cyclohexadiene => 2,4,5-Trichloro-2,5-cyclohexadiene-1-ol. 1,3,4,6-Tetrachloro-1,4-cyclohexadiene + H2O <=> 2,4,5-Trichloro-2,5-cyclohexadiene-1-ol + Hydrochloric acid (R05369, EC 3.8.1.5). Catalysed by haloalkane dehalogenase: OCU_03170, OCU_21170.
2,4,5-Trichloro-2,5-cyclohexadiene-1-ol => 2,5-Dichloro-2,5-cyclohexadiene-1,4-diol. 2,4,5-Trichloro-2,5-cyclohexadiene-1-ol + H2O <=> 2,5-Dichloro-2,5-cyclohexadiene-1,4-diol + Hydrochloric acid (R05370, EC 3.8.1.5). Catalysed by haloalkane dehalogenase: OCU_03170, OCU_21170.
2,5-Dichloro-carboxymethylenebut-2-en-4-olide => 2,5-Dichloro-4-oxohex-2-enedioate. 2,5-Dichloro-carboxymethylenebut-2-en-4-olide + H2O <=> 2,5-Dichloro-4-oxohex-2-enedioate (R06835, EC 3.1.1.45). Catalysed by carboxymethylenebutenolidase: OCU_34830, OCU_24230.
Chloroacetic acid => Glycolate. Chloroacetic acid + H2O <=> Glycolate + Hydrochloric acid (R05287, EC 3.8.1.2). Catalysed by 2-haloacid dehalogenase: OCU_06400, OCU_01480.
cis-2-Chloro-4-carboxymethylenebut-2-en-1,4-olide => 2-Chloromaleylacetate. cis-2-Chloro-4-carboxymethylenebut-2-en-1,4-olide + H2O <=> 2-Chloromaleylacetate (R05511, EC 3.1.1.45). Catalysed by carboxymethylenebutenolidase: OCU_34830, OCU_24230.
trans-4-Carboxymethylenebut-2-en-4-olide => 2-Maleylacetate. trans-4-Carboxymethylenebut-2-en-4-olide + H2O <=> 2-Maleylacetate (R06838, EC 3.1.1.45). Catalysed by carboxymethylenebutenolidase: OCU_34830, OCU_24230.
cis-4-Carboxymethylenebut-2-en-4-olide => 2-Maleylacetate. cis-4-Carboxymethylenebut-2-en-4-olide + H2O <=> 2-Maleylacetate (R03893, EC 3.1.1.45). Catalysed by carboxymethylenebutenolidase: OCU_34830, OCU_24230.
Protoanemonin => cis-Acetylacrylate. Protoanemonin + H2O <=> cis-Acetylacrylate (R05510, EC 3.1.1.45). Catalysed by carboxymethylenebutenolidase: OCU_34830, OCU_24230.
beta-1,2,3,4,5,6-Hexachlorocyclohexane => beta-2,3,4,5,6-Pentachlorocyclohexanol. beta-1,2,3,4,5,6-Hexachlorocyclohexane + H2O <=> beta-2,3,4,5,6-Pentachlorocyclohexanol + Hydrochloric acid (R07669, EC 3.8.1.5). Catalysed by haloalkane dehalogenase: OCU_03170, OCU_21170.
beta-2,3,4,5,6-Pentachlorocyclohexanol => beta-2,3,5,6-Tetrachloro-1,4-cyclohexanediol. beta-2,3,4,5,6-Pentachlorocyclohexanol + H2O <=> beta-2,3,5,6-Tetrachloro-1,4-cyclohexanediol + Hydrochloric acid (R07670, EC 3.8.1.5). Catalysed by haloalkane dehalogenase: OCU_03170, OCU_21170.
2,3,5-Trichlorodienelactone => 2,3,5-Trichloromaleylacetate. 2,3,5-Trichlorodienelactone + H2O <=> 2,3,5-Trichloromaleylacetate (R09136, EC 3.1.1.45). Catalysed by carboxymethylenebutenolidase: OCU_34830, OCU_24230.
